A KEGG organism pathway
Organism: Staphylococcus aureus subsp. aureus N315 (MRSA/VSSA) (Prokaryotes > Bacteria > Bacilli > Staphylococcus)
Projected from a reference pathway through KEGG orthologs, so not all of it need apply to this organism.

Reaction sequence 1:
1) Pyruvate + Thiamin diphosphate => 2-(alpha-Hydroxyethyl)thiamine diphosphate. Pyruvate + Thiamin diphosphate <=> 2-(alpha-Hydroxyethyl)thiamine diphosphate + CO2 (R00014, EC 1.2.4.1). Catalysed by pyruvate dehydrogenase E1 component subunit alpha: pdhA (SA0943-1); pyruvate dehydrogenase E1 component subunit beta: pdhB (SA0944).
2) 2-(alpha-Hydroxyethyl)thiamine diphosphate + Enzyme N6-(lipoyl)lysine <=> [Dihydrolipoyllysine-residue acetyltransferase] S-acetyldihydrolipoyllysine + Thiamin diphosphate (R03270, EC 1.2.4.1). Catalysed by pyruvate dehydrogenase E1 component subunit alpha: pdhA; pyruvate dehydrogenase E1 component subunit beta: pdhB.
3) [Dihydrolipoyllysine-residue acetyltransferase] S-acetyldihydrolipoyllysine => Acetyl-CoA + Enzyme N6-(dihydrolipoyl)lysine. Acetyl-CoA + Enzyme N6-(dihydrolipoyl)lysine <=> CoA + [Dihydrolipoyllysine-residue acetyltransferase] S-acetyldihydrolipoyllysine (R02569, EC 2.3.1.12). Catalysed by pyruvate dehydrogenase E2 component (dihydrolipoyllysine-residue acetyltransferase): pdhC (SA0945).
  Alternative to steps 1-3: Pyruvate => Acetyl-CoA. Pyruvate + CoA + NAD+ <=> Acetyl-CoA + CO2 + NADH + H+ (R00209, EC 1.2.1.104). Catalysed by pyruvate dehydrogenase E1 component subunit alpha: pdhA; pyruvate dehydrogenase E1 component subunit beta: pdhB; dihydrolipoyl dehydrogenase: pdhD (SA0946), SA1349; pyruvate dehydrogenase E2 component (dihydrolipoyllysine-residue acetyltransferase): pdhC.
4) Enzyme N6-(dihydrolipoyl)lysine <=> Enzyme N6-(lipoyl)lysine. Enzyme N6-(dihydrolipoyl)lysine + NAD+ <=> Enzyme N6-(lipoyl)lysine + NADH + H+ (R07618, EC 1.8.1.4). Catalysed by dihydrolipoyl dehydrogenase: pdhD, SA1349.

Reaction sequence 2:
1) Glycine + Lipoylprotein <=> [Protein]-S8-aminomethyldihydrolipoyllysine + CO2 (R03425, EC 1.4.4.2). Catalysed by glycine cleavage system P protein (glycine dehydrogenase) subunit 1: SA1366; glycine cleavage system P protein (glycine dehydrogenase) subunit 2: ORFID:SA1365 (SA1365).
2) [Protein]-S8-aminomethyldihydrolipoyllysine + Tetrahydrofolate <=> Dihydrolipoylprotein + 5,10-Methylenetetrahydrofolate + Ammonia (R04125, EC 2.1.2.10). Catalysed by glycine cleavage system T protein (aminomethyltransferase): SA1367.
3) Dihydrolipoylprotein <=> Lipoylprotein. Dihydrolipoylprotein + NAD+ <=> Lipoylprotein + NADH + H+ (R03815, EC 1.8.1.4). Catalysed by dihydrolipoyl dehydrogenase: pdhD, SA1349.
4) From the substrate of step 2: Glycine + Tetrahydrofolate => Ammonia + 5,10-Methylenetetrahydrofolate. Glycine + Tetrahydrofolate + NAD+ <=> 5,10-Methylenetetrahydrofolate + Ammonia + CO2 + NADH + H+ (R01221, EC 1.4.1.27). Catalysed by glycine cleavage system P protein (glycine dehydrogenase) subunit 1: SA1366; glycine cleavage system P protein (glycine dehydrogenase) subunit 2: ORFID:SA1365; dihydrolipoyl dehydrogenase: pdhD, SA1349; glycine cleavage system T protein (aminomethyltransferase): SA1367; glycine cleavage system H protein: ORFID:SA0760 (SA0760).

Reaction sequence 3:
1) Octanoyl-[acp] => [Glycine cleavage system H]-N6-octanoyl-L-lysine. Octanoyl-[acp] + Glycine cleavage system H <=> [Glycine cleavage system H]-N6-octanoyl-L-lysine + Acyl-carrier protein (R12428, EC 2.3.1.181). Catalysed by lipoyl(octanoyl) transferase: SA1363.
2) [Glycine cleavage system H]-N6-octanoyl-L-lysine => Dihydrolipoylprotein. [Glycine cleavage system H]-N6-octanoyl-L-lysine + [Fe-S] cluster scaffold protein carrying a [4Fe-4S]2+ cluster + 2 S-Adenosyl-L-methionine + 2 Reduced [2Fe-2S] ferredoxin + 8 H+ <=> Dihydrolipoylprotein + [Fe-S] cluster scaffold protein + 2 Hydrogen sulfide + 4 Fe2+ + 2 L-Methionine + 2 5'-Deoxyadenosine + 2 Oxidized [2Fe-2S] ferredoxin (R12424, EC 2.8.1.8). Catalysed by lipoyl synthase: lipA (SA0785).
3) Dihydrolipoylprotein => Enzyme N6-(dihydrolipoyl)lysine. Dihydrolipoylprotein + Lipoyl-carrier protein E2 <=> Glycine cleavage system H + Enzyme N6-(dihydrolipoyl)lysine (R12432, EC 2.3.1.204). Catalysed by lipoyl-[GcvH]:protein N-lipoyltransferase: SA0546.

Further reactions:
  [Lipoyl-carrier protein E2]-N6-octanoyl-L-lysine => Enzyme N6-(dihydrolipoyl)lysine. [Lipoyl-carrier protein E2]-N6-octanoyl-L-lysine + [Fe-S] cluster scaffold protein carrying a [4Fe-4S]2+ cluster + 2 S-Adenosyl-L-methionine + 2 Reduced [2Fe-2S] ferredoxin + 8 H+ <=> Enzyme N6-(dihydrolipoyl)lysine + [Fe-S] cluster scaffold protein + 2 Hydrogen sulfide + 4 Fe2+ + 2 L-Methionine + 2 5'-Deoxyadenosine + 2 Oxidized [2Fe-2S] ferredoxin (R12423, EC 2.8.1.8). Catalysed by lipoyl synthase: lipA.
  Links Enzyme N6-(dihydrolipoyl)lysine + 2-Methylpropanoyl-CoA and [Dihydrolipoyllysine-residue (2-methylpropanoyl)transferase] S-(2-methylpropanoyl)dihydrolipoyllysine. 2-Methylpropanoyl-CoA + Enzyme N6-(dihydrolipoyl)lysine <=> CoA + [Dihydrolipoyllysine-residue (2-methylpropanoyl)transferase] S-(2-methylpropanoyl)dihydrolipoyllysine (R02662, EC 2.3.1.168). Catalysed by 2-oxoisovalerate dehydrogenase E2 component (dihydrolipoyl transacylase): bmfBB (SA1346).
  Links Enzyme N6-(dihydrolipoyl)lysine + (S)-2-Methylbutanoyl-CoA and [Dihydrolipoyllysine-residue (2-methylpropanoyl)transferase] S-(2-methylbutanoyl)dihydrolipoyllysine. (S)-2-Methylbutanoyl-CoA + Enzyme N6-(dihydrolipoyl)lysine <=> CoA + [Dihydrolipoyllysine-residue (2-methylpropanoyl)transferase] S-(2-methylbutanoyl)dihydrolipoyllysine (R03174, EC 2.3.1.168). Catalysed by 2-oxoisovalerate dehydrogenase E2 component (dihydrolipoyl transacylase): bmfBB.
  Links Enzyme N6-(dihydrolipoyl)lysine + 3-Methylbutanoyl-CoA and [Dihydrolipoyllysine-residue (2-methylpropanoyl)transferase] S-(3-methylbutanoyl)dihydrolipoyllysine. 3-Methylbutanoyl-CoA + Enzyme N6-(dihydrolipoyl)lysine <=> CoA + [Dihydrolipoyllysine-residue (2-methylpropanoyl)transferase] S-(3-methylbutanoyl)dihydrolipoyllysine (R04097, EC 2.3.1.168). Catalysed by 2-oxoisovalerate dehydrogenase E2 component (dihydrolipoyl transacylase): bmfBB.
  2-Oxoglutarate + Thiamin diphosphate => 3-Carboxy-1-hydroxypropyl-ThPP. 2-Oxoglutarate + Thiamin diphosphate <=> 3-Carboxy-1-hydroxypropyl-ThPP + CO2 (R00621, EC 1.2.4.2). Catalysed by 2-oxoglutarate dehydrogenase E1 component: odhA (SA1245).
  3-Carboxy-1-hydroxypropyl-ThPP + Enzyme N6-(lipoyl)lysine <=> [Dihydrolipoyllysine-residue succinyltransferase] S-succinyldihydrolipoyllysine + Thiamin diphosphate (R03316, EC 1.2.4.2). Catalysed by 2-oxoglutarate dehydrogenase E1 component: odhA.
  Links Thiamin diphosphate + 3-Methyl-2-oxobutanoic acid and 2-Methyl-1-hydroxypropyl-ThPP. 3-Methyl-2-oxobutanoic acid + Thiamin diphosphate <=> 2-Methyl-1-hydroxypropyl-ThPP + CO2 (R07599, EC 1.2.4.4). Catalysed by 2-oxoisovalerate dehydrogenase E1 component subunit alpha: bfmBAA (SA1348); 2-oxoisovalerate dehydrogenase E1 component subunit beta: bfmBAB (SA1347).
  Links 2-Methyl-1-hydroxypropyl-ThPP + Enzyme N6-(lipoyl)lysine and Thiamin diphosphate + [Dihydrolipoyllysine-residue (2-methylpropanoyl)transferase] S-(2-methylpropanoyl)dihydrolipoyllysine. 2-Methyl-1-hydroxypropyl-ThPP + Enzyme N6-(lipoyl)lysine <=> [Dihydrolipoyllysine-residue (2-methylpropanoyl)transferase] S-(2-methylpropanoyl)dihydrolipoyllysine + Thiamin diphosphate (R07600, EC 1.2.4.4). Catalysed by 2-oxoisovalerate dehydrogenase E1 component subunit alpha: bfmBAA; 2-oxoisovalerate dehydrogenase E1 component subunit beta: bfmBAB.
  Links Thiamin diphosphate + 4-Methyl-2-oxopentanoate and 3-Methyl-1-hydroxybutyl-ThPP. 4-Methyl-2-oxopentanoate + Thiamin diphosphate <=> 3-Methyl-1-hydroxybutyl-ThPP + CO2 (R07601, EC 1.2.4.4). Catalysed by 2-oxoisovalerate dehydrogenase E1 component subunit alpha: bfmBAA; 2-oxoisovalerate dehydrogenase E1 component subunit beta: bfmBAB.
  Links 3-Methyl-1-hydroxybutyl-ThPP + Enzyme N6-(lipoyl)lysine and Thiamin diphosphate + [Dihydrolipoyllysine-residue (2-methylpropanoyl)transferase] S-(3-methylbutanoyl)dihydrolipoyllysine. 3-Methyl-1-hydroxybutyl-ThPP + Enzyme N6-(lipoyl)lysine <=> [Dihydrolipoyllysine-residue (2-methylpropanoyl)transferase] S-(3-methylbutanoyl)dihydrolipoyllysine + Thiamin diphosphate (R07602, EC 1.2.4.4). Catalysed by 2-oxoisovalerate dehydrogenase E1 component subunit alpha: bfmBAA; 2-oxoisovalerate dehydrogenase E1 component subunit beta: bfmBAB.
  Links Thiamin diphosphate + (S)-3-Methyl-2-oxopentanoic acid and 2-Methyl-1-hydroxybutyl-ThPP. (S)-3-Methyl-2-oxopentanoic acid + Thiamin diphosphate <=> 2-Methyl-1-hydroxybutyl-ThPP + CO2 (R07603, EC 1.2.4.4). Catalysed by 2-oxoisovalerate dehydrogenase E1 component subunit alpha: bfmBAA; 2-oxoisovalerate dehydrogenase E1 component subunit beta: bfmBAB.
  Links 2-Methyl-1-hydroxybutyl-ThPP + Enzyme N6-(lipoyl)lysine and Thiamin diphosphate + [Dihydrolipoyllysine-residue (2-methylpropanoyl)transferase] S-(2-methylbutanoyl)dihydrolipoyllysine. 2-Methyl-1-hydroxybutyl-ThPP + Enzyme N6-(lipoyl)lysine <=> [Dihydrolipoyllysine-residue (2-methylpropanoyl)transferase] S-(2-methylbutanoyl)dihydrolipoyllysine + Thiamin diphosphate (R07604, EC 1.2.4.4). Catalysed by 2-oxoisovalerate dehydrogenase E1 component subunit alpha: bfmBAA; 2-oxoisovalerate dehydrogenase E1 component subunit beta: bfmBAB.
  [Dihydrolipoyllysine-residue succinyltransferase] S-glutaryldihydrolipoyllysine => Enzyme N6-(dihydrolipoyl)lysine + Glutaryl-CoA. Glutaryl-CoA + Enzyme N6-(dihydrolipoyl)lysine <=> CoA + [Dihydrolipoyllysine-residue succinyltransferase] S-glutaryldihydrolipoyllysine (R02571, EC 2.3.1.61). Catalysed by 2-oxoglutarate dehydrogenase E2 component (dihydrolipoamide succinyltransferase): odhB (SA1244).
  [Dihydrolipoyllysine-residue succinyltransferase] S-succinyldihydrolipoyllysine => Succinyl-CoA + Enzyme N6-(dihydrolipoyl)lysine. Succinyl-CoA + Enzyme N6-(dihydrolipoyl)lysine <=> CoA + [Dihydrolipoyllysine-residue succinyltransferase] S-succinyldihydrolipoyllysine (R02570, EC 2.3.1.61). Catalysed by 2-oxoglutarate dehydrogenase E2 component (dihydrolipoamide succinyltransferase): odhB.
  (R)-Lipoate => Lipoyl-AMP. ATP + (R)-Lipoate <=> Diphosphate + Lipoyl-AMP (R07770, EC 6.3.1.20). Catalysed by lipoate---protein ligase: ORFID:SA0316 (SA0316), ORFID:SA0884 (SA0884).
  Octanoic acid => [Lipoyl-carrier protein E2]-N6-octanoyl-L-lysine. ATP + Octanoic acid + Lipoyl-carrier protein E2 <=> [Lipoyl-carrier protein E2]-N6-octanoyl-L-lysine + AMP + Diphosphate (R12429, EC 6.3.1.20). Catalysed by lipoate---protein ligase: ORFID:SA0316, ORFID:SA0884.
  (R)-Lipoate => Lipoylprotein. ATP + (R)-Lipoate + Glycine cleavage system H <=> Lipoylprotein + AMP + Diphosphate (R12433, EC 6.3.1.20). Catalysed by lipoate---protein ligase: ORFID:SA0316, ORFID:SA0884.
  Dihydrolipoate => Dihydrolipoyl-AMP. ATP + Dihydrolipoate <=> Dihydrolipoyl-AMP + Diphosphate (R12434). Catalysed by lipoate---protein ligase: ORFID:SA0316, ORFID:SA0884.
  (R)-Lipoate => Enzyme N6-(lipoyl)lysine. ATP + (R)-Lipoate + Lipoyl-carrier protein E2 <=> Enzyme N6-(lipoyl)lysine + AMP + Diphosphate (R12449, EC 6.3.1.20). Catalysed by lipoate---protein ligase: ORFID:SA0316, ORFID:SA0884.

Name of this pathway: Lipoic acid metabolism - Staphylococcus aureus subsp. aureus N315 (MRSA/VSSA)
KEGG pathway sau00785
Class: Metabolism > Metabolism of cofactors and vitamins

Modules complete in this genome:
  Glycine cleavage system (M00621)
  Pyruvate oxidation, pyruvate => acetyl-CoA (M00307)
  Lipoic acid biosynthesis, animals and bacteria, octanoyl-ACP => dihydrolipoyl-H => dihydrolipoyl-E2 (M00883)
